AGORA2 Clostridium perfringens CPE str F4969: Exchange/demand reaction
Organism: Clostridium perfringens CPE str F4969
500 reactions and 119 genes.

- ATP + H2O -> ADP + H+ + phosphate in the cytosol. Demand for ATP, Cytosolic, no gene assigned.
- -> DNA replication in the cytosol. DNA replication, encoded by unknown gene and (I6G60_RS07005 or I6G60_RS01735 or WP_003469437.1 or I6G60_RS15025 or AC5_RS11670 or I6G60_RS05790 or AC5_RS02720 or AC5_RS09595 or WP_003469327.1 or AC5_RS11770 or AC5_RS12810) and AC5_RS05685 and AC5_RS15150 and (scpB or AC5_RS10650) and AC5_RS09875 and (WP_003462227.1 or AC5_RS04505) and AC5_RS09735 and unknown gene and (WP_003451049.1 or AC5_RS15170) and AC5_RS04510 and AC5_RS12315 and (WP_003470357.1 or AC5_RS15175) and AC5_RS15145 and AC5_RS08680 and AC5_RS03205 and AC5_RS13355 and (AC5_RS15515 or WP_004458499.1) and (I6G60_RS06320 or AC5_RS10655) and (WP_004457783.1 or AC5_RS03510) and AC5_RS03335 and unknown gene and AC5_RS03210.
- -> Protein biosynthesis in the cytosol. Protein biosynthesis, encoded by AC5_RS10050 and AC5_RS14690 and AC5_RS12805 and AC5_RS03340 and AC5_RS12905 and AC5_RS07175 and AC5_RS00830 and AC5_RS14685 and AC5_RS14795 and AC5_RS12210 and AC5_RS08935 and unknown gene and (WP_003470197.1 or AC5_RS14410) and AC5_RS14715 and AC5_RS14810 and AC5_RS14710 and AC5_RS05910 and AC5_RS14730 and unknown gene and AC5_RS14705 and AC5_RS07905 and AC5_RS15815 and AC5_RS14665 and unknown gene and AC5_RS14725 and unknown gene and AC5_RS12815 and AC5_RS14695 and AC5_RS15660 and AC5_RS13250 and AC5_RS08020 and unknown gene and AC5_RS11270 and AC5_RS02920 and unknown gene and AC5_RS11170 and AC5_RS02910 and AC5_RS04865 and AC5_RS13275 and AC5_RS14785 and AC5_RS14735 and AC5_RS09715 and AC5_RS09550 and AC5_RS14445 and AC5_RS05790 and AC5_RS14740 and AC5_RS14660 and unknown gene and AC5_RS14745 and AC5_RS03435 and AC5_RS14750 and unknown gene and AC5_RS15505 and AC5_RS14700 and AC5_RS12990 and AC5_RS14790 and AC5_RS09480 and unknown gene and AC5_RS14720 and unknown gene and AC5_RS14755 and (AC5_RS14800 or AC5_RS05045) and AC5_RS08250 and AC5_RS14680 and AC5_RS09485 and (fmt or AC5_RS09865 or AC5_RS00880 or WP_004457160.1) and AC5_RS13255 and AC5_RS09760 and AC5_RS14675 and unknown gene and AC5_RS05995 and AC5_RS15665 and AC5_RS12785 and AC5_RS14670 and AC5_RS09820 and unknown genes.
- -> RNA transcription in the cytosol. RNA transcription, encoded by unknown genes and AC5_RS09700 and AC5_RS11130 and (WP_011590937.1 or AC5_RS09745) and (rpoD or AC5_RS03515 or AC5_RS06925) and unknown gene and AC5_RS08880 and AC5_RS15650 and unknown gene and AC5_RS15645 and (rnpA or AC5_RS12900) and AC5_RS14805.
Boundary reactions, cytosol, leaves the system: 4-Hydroxy-benzyl alcohol; 5-deoxyribose; 5-Methylthio-D-ribose; Hydroquinone; Biotin; teichuronic acid (GlcA + GalNac, 45 repeating unit).
Boundary reactions, cytosol, both ways: 4,5-dihydroxy-2,3-pentanedione; Produced biomass; Peptidoglycan polymer (n-1 subunits).
Boundary reactions, extracellular space, both ways: 1,5-Diaminopentane; 1-hydroxy S-ibuprofen; 1-hydroxy S-ibuprofen-glucuronide; 1-OH-midazolam-glucuronide; 1-OH-midazolam; meso-2,6-Diaminoheptanedioate; 2-hydroxy-atorvastatin-acid / ortho-hydroxy-atorvastatin acid; 2-hydroxy-atorvastatin-acyl-glucuronide; 2-hydroxy-atorvastatin-lactone / ortho-hydroxy-atorvastatin lactone; 2-hydroxy-atorvastatin-lactone-glucuronide; 2-hydroxy-S-ibuprofen; 2-hydroxy S-ibuprofen-glucuronide; 2-Hydroxycarbamazepine; 2-Hydroxy Carbamazepine Glucuronide; 2-Hydroxymetronidazole; 2-Hydroxymetronidazole Glucuronide; 3-hydroxy S-ibuprofen; 3-hydroxy S-ibuprofen-glucuronide; 3-methoxy-acetaminophen; 3-Hydroxycarbamazepine; 3-Hydroxy Carbamazepine Glucuronide; 3-Hydroxydesloratadine; 3-Hydroxydesloratadine Glucuronide; 3-Hydroxy N-Desethylamiodarone (3-Hydroxy_MDEA) (M8); 3-Hydroxy N-Desethylamiodarone Glucuronide (3-Hydroxy_MDEA_Glc) (M15); 3-Hydroxymorphinan; 3-Hydroxymorphinan O-Glucuronide; 4-Aminobutanoate; 4-Dehydroxytempol; 4-Dehydroxytempol 1-O-Glucuronide; 4-OH-midazolam-glucuronide; 4-Hydroxydiclofenac; 4-Hydroxydiclofenac Glucuronide; 4-Hydroxybenzyl Ketoprofen; 4-Hydroxybenzyl Ketoprofen Glucuronide; 4-Hydroxy Levamisole (M1); 4-Hydroxy Levamisole Glucuronide; 4-Hydroxymethamphetamine; 4-Hydroxymethamphetamine Glucuronide; 4-Hydroxypropanolol; 4-Hydroxypropranolol Glucuronide; 4-Hydroxytriazolam; 4-Hydroxy Triazolam Glucuronide; 4-Hydroxyvoriconazole; 4-Hydroxyvoriconazole Glucuronide; 4-OH-midazolam; 5-Fluorouracil; 5-Hydroxy-Sulfapyridine; 5-Hydroxy-Sulfapyridine-O-Glucuronide; 5-hydroxy-fluvastatin; 5-hydroxy-fluvastatin-glucuronide; 6-beta-OH-gliclazide; 6-beta-OH-gliclazide-glucuronide; 6-hydroxy-fluvastatin; 6-hydroxy-fluvastatin-glucuronide; 7-Aminoclonazepam; 7-beta-OH-gliclazide; 7-beta-OH-gliclazide-glucuronide; 7-hydroxy-Efavirenz; 7-hydroxy-Efavirenz Glucuronide; 8,14-Dihydroxyefavirenz; 8,14-Dihydroxyefavirenz Glucuronide; 8-hydroxy-Efavirenz; 8-hydroxy-Efavirenz Glucuronide; chenodeoxycholate; lithocholate; taurolithocholate; glycolithocholate; Glycodeoxycholic Acid; N-Hydroxylated Phenacetin; N-Hydroxylated Phenacetin Glucuronide; R-6-Hydroxywarfarin; R-6-Hydroxywarfarin Glucuronate; R-7-Hydroxywarfarin; R-7-Hydroxy Warfarin Glucuronate; R-8-Hydroxywarfarin; R-8-Hydroxywarfarin Glucuronate; S-4-Hydroxywarfarin; S-4-Hydroxywarfarin Glucuronate; S-6-Hydroxywarfarin; S-6-Hydroxywarfarin Glucuronate; Acetate; Acetyl 4-Aminobenzoylglycine; Acetyl 4-Aminobenzoylglycine Glucuronide; Acetaldehyde; N-acetyl-D-glucosamine; acetaminophen/ paracetamol; Acetaminophen Glucuronide; Acetaminophen glucuronide; N-acetylneuraminate; Adenine; Adenosylcobalamin; L-alanine; L-alanyl-L-aspartate; L-alanyl-L-glutamine; L-alanyl-L-glutamate; L-alanylglycine; L-alanyl-L-histidine; L-alanyl-L-leucine; L-alanyl-L-threonine; 4-Hydroxyalprazolam; 4-Hydroxyalprazolam Glucuronide; Alpha-Hydroxyalprazolam; Alpha-Hydroxyalprazolam Glucuronide; Desmethylalfentanil (AM14); Desmethylalfentanil Glucuronide (AM14 Glucuronide); AM1c (cyclosporine); AM1c-glucuronide (cyclosporine); N-(4-Hydroxyphenyl)Propanamide (AM5); N-(4-Hydroxyphenyl)Propanamide Glucuronide (AM5 Glucuronide); Desmethylnoralfentanil (AM6); Desmethylnoralfentanil Glucuronide (AM6 Glucuronide); Amiodarone; Carboxylamiodarone (M12); Carboxylamiodarone Glucuronide (M19); Amiodarone Glucuronide (M16); 4-Aminobenzoylglycine; 4-Aminobenzoylglycine Glucuronide; Oxidation Product Of M3 M6; Amantadine M6 Glucuronide; 7-Amino Nitrozepam; L-arabinose; Arabinan; Larch arabinogalactan; Arabinoxylan; Arbutin; L-arginine; L-asparagine; L-aspartate; atorvastatin-acid; atorvastatin-acyl-glucuronide / G2; atorvastatin-ether-glucuronide -G1; atorvastatin-lactone; atorvastatin-lactone-ether-glucuronide / G3; (R)-3-hydroxybutyrate; (Bis-(P-Hydroxyphenyl)-Pyridyl-2-Methane; Bis-(P-Hydroxy-Phenyl)-Pyridyl-2-Methane Glucuronide; BILR 355; BILR M10; BILR M12; BILR M14; BILR M15; BILR M16; BILR M7; Bosentan; Bosentan Glucuronide; Biotin; Butyrate; benzoate; Benzoic Acid Glucuronide.
Boundary reactions, extracellular space, both ways: calcium(2+); S-carboxy ibuprofen; S-carboxy ibuprofen glucuronide; Cob(I)alamin; Cob(II)alamin; Carbamazepine; Carbamazepine Glucuronide; CD6168; CD6168 Glucuronide; cellobiose; L-cysteinylglycine; Chloramphenicol; Chloramphenicol 3-Glucuronide; Cholate; Citrate; Chloride; Celecoxib; Carboxycelecoxib; Carboxycelecoxib Glucuronide; Celecoxib Glucuronide; Clopidogrel Carboxylic Acid; Clopidogrel Acyl-Beta-D-Glucuronide; Carbon dioxide; Co2+; cerivastatin-M1; cerivastatin-M23; Cu2+; cerivastatin-M1-glucuronide; cerivastatin-M23-glucuronide; L-cysteine; Clonazepam; Deaminated Amiodarone (M5); Deaminated Amiodarone Glucuronide (M14); Diclofenac; Diclofenac Acyl Glucuronide; deoxycholic acid; Di-N-Desethylamiodarone (DDEA); Di-N-Desethylamiodarone Glucuronide Conjugate (DDEA_Glc); Desmethylastemizole; Desmethylastemozole Glucuronide; Dextrin; Gemcitabine; 2,2-Difluorodeoxyuridine; glycochenodeoxycholate; Digoxin; Digoxin 16-Glucuronide; Deleobuvir; Deleobuvir Glucuronide; Dimethylamine; 5-O-Desmethyl Donepezil; 6-O-Desmethyldonepezil; Donepezil Metabolite M11; Donepezil Metabolite M12; Donepezil Metabolite M13; Donepezil Metabolite M14; Donepezil Metabolite M9; Etravarine Dihydroxylated (M4, M5, M6); Etravarine Dihydroxylated Glucuronide; Dihydroxyvoriconazole; Dihydroxyvoriconazole Glucuronide; 2-deoxy-D-ribose; Dextrorphan; Dextrorphan O-Glucuronide; Efavirenz; Efavirenz Glucuronide; Eltrombopag; Eltrombopag Glucuronide (M2); Eltrombopag M3 (Glucuronide Conjugate); Eltrombopag M4 (Glucuronide Conjugate); Estradiol c; 17beta-estradiol 3-glucosiduronic acid; Estriol c; 16-Glucuronide-estriol; Estrone cytosol; estrone 3-glucosiduronic acid; Ethanolamine; Ethanol; Ezetimibe; Ezetimibe Glucuronide; 5-Fluorocytosine; Fe2+; Fe3+; Ferrichrome; Formate; D-Fructose; Fumarate; fluvastatin; fluvstatin-glucuronide; des-isopropyl-dihydro-fluvastatin-tetranor; des-isopropyl-dihydro-fluvastatin-tetranor-glucuronide; D-Galactose; galactitol; D-Galacturonate; D-Glucosamine; glycolaldehyde; glycocholate; glucuronide-conjugate of 3-methoxy-acetaminophen; D-glucose; D-glucuronate; Galantamine; Galantamine Glucuronide; L-glutamate; Glycine; Glycyl-L-asparagine; Glycyl-L-aspartate; glycine betaine; Glycerol; Gly-Cys; Glycyl-L-glutamine; Glycyl-L-glutamate; Glycylleucine; Glycyl-L-methionine; Glycylphenylalanine; Glycylproline; Glycyl-L-tyrosine; Gemfibrozil; Gemfibrozil 1-O-Beta-Glucuronide; Gemfibrozil M1 (4-Ring Hydroxylated Metabolite); Gemfibrozil M2 (Benzyl Alcohol Metabolite); Gemfibrozil M3 (Benzoic Acid Metabolite); M3 Glucuronide; M2 Glucuronide; M1 Glucuronide; glucuronide-thiomethyl-acetaminophen conjugate; proton; Hydrogen; Water; Hydrogen sulfide; L-histidine; Histamine; Hesperetin; Hesperetin 3,7-Diglucuronide; Hesperetin 3-O-Glucuronide (Aglycone Of Hesperidin); Hesperetin 3-O-Sulfate; Hesperetin 3-O-Glucuronide 7-Sulfate; Hesperetin 7-O-Glucuronide (Aglycone Of Hesperidin); Hesperetin 7-O-Sulfate; Hesperetin 7-O-Glucuronide 3-Sulfate; Hypoxanthine; ibuprofen-S; ibuprofen acyl glucuronide; L-isoleucine; Indomethacin; Indomethacin Glucuronide; Indinavir; Indanyl Glucuronide M1; Isosorbide 5-Mononitrate; Isosorbide 5-Mononitrate 2-Beta-D-Glucuronide; potassium; Kestose (2 fru, 1 glc inulin-type fructo-oligosaccharide).
Boundary reactions, extracellular space, both ways: Kestopentaose (4 fru, 1 glc inulin-type fructo-oligosaccharide); Kestotetraose (3 fru, 1 glc inulin-type fructo-oligosaccharide); Ketoprofen (2-(3-Benzoylphenyl)Propionic Acid); Ketoprofen Glucuronide; D-lactate; L-lactate; Lactulose; Lactose; L-leucine; Losartan-E3174/ losartan-M6; Losartan; Losartan-N1-glucuronide; Losartan-M4 (glucuronide derivative); Losartan-N2-glucuronide / Losartan-M7; L-lysine; Maltose; Maltohexaose; maltotriose; D-Mannose; mannotriose (beta-1,4); Midazolam; Midazolam Glucuronide; Midazolam-Glucuronide; Melibiose; L-methionine; L-methionyl-L-alanine; magnesium; Misonidazole; Misonidazole Glucuronide; methylammonium; Mn2+; D-Mannitol; Menaquinone 7; Morphine; Morphine 3-Glucuronide; Morphine 6-Glucuronide; Metronidazole; Metronidazole Beta-D-Glucuronide; Sodium; Nicotinate; Nitrosochloramphenicol; Ammonium; NMN; Nitrite; Nitrate; Nisoldipine (M5); Nisoldipine (M5) Glucuronide; Norverapamil; Norverapamil Glucuronide; Nitrazepam, Benzalin, Neozepam; O2; O-Desmethylepigalantamine; O-Desmethylepigalantamine Glucuronide; O-Desmethylgalantamine; O-Desmethylgalantamine Glucuronide; Etravarine Monohydroxylated (M1, M2, M3); Etravarine Monohydroxylated Glucuronide (M7); P-Hydroxyphenobarbital; Phenobarbital O-Glucuronide; Ornithine; L-phenylalanine; Protoheme; p-hydroxyphenylpropionic acid; 3-(3-Hydroxyphenyl)Propionate Glucuronide; Phenacetin Glucuronide; hydrogenphosphate; (R)-Pantothenate; Propionate; Diphosphate; L-proline; Probenecid; Probenecid Acyl Beta-D-Glucuronide; Prontosil; Prontosil Glucuronide; Propranolol; Propranolol Glucuronide; Paroxetine Mi; Paroxetine Mii; Paroxetine Mii Glucuronide; Paroxetine Mi Glucuronide; Putrescine; pitavastatin; pitavastatin-glucuronide; pravastatin; pravastatin glucuronide; Pyridoxamine; R406; Lactam N-Glucuronide Of R406; R529; Glucuronide R529; Regorafenib; regorafenib-N-ß-glucuronide; Repaglinide; Repaglinide Acyl-Beta-D-Glucuronide; D-ribose; Riboflavin; L-Rhamnose; SKF 104557 (N-Despropyl Ropinirole); SKF 104557 Carbamyl Glucuronide; SKF 96990; SKF 96990 Glucuronide; Hydroxy Ropinirole; SKF 89124 Glucuronide; rosuvastatin; rosuvastatin-glucuronide; Salicin; Sb-611855 (Intermediate Of M3); Sb_Y (Intermediate Of M4); D-glucitol; SCH 488128; SCH 57871; SCH 57871 Glucuronide; L-serine; Nw 1689 (N-Dealkylated Safinamide); Nw 1689 Acyl Glucuronide; Sulfathiazole; Sulfathiazole Glucuronide; Siroheme; simvastatin-acyl-glucuronide; 2-Sulfamoylacetylphenol; 2-Sulfamoylacetylphenol Glucuronide; simvastatin dihydroxy acid form; SN-38; SN38 glucuronide; sulfate; Spermidine; Sulfinpyrazone; Sulfinpyrazone Glucuronide; Sulfinpyrazone Sulfone; Sulfinpyrazone Sulfone Glucuronide; Sitagliptin; Sitagliptin M3 (Ether Glucuronide Conjugate Of A Hydroxylated Derivative); Sitagliptin M4 (N-Carbomyl Glucuronide Conjugate); starch, structure 1 (1,6-{7[1,4-Glc], 4[1,4-Glc]}); starch, structure 2 (1,6-{2[1,4-Glc], [1,4-Glc]}); Stachyose; Succinate; Sucrose; N-(2-Methyl-3-Chlorophenyl)-Anthranilic Acid; Taurine; taurocholate; taurochenodeoxycholate; Taurodeoxycholic acid; Troglitazone; Troglitazone Glucuronide; Thiamin; L-threonine; thiomethyl-sulphoxide-conjugate-acetaminophen; Tolfenamic Acid; Tolfenamic Acid 1A.
Boundary reactions, extracellular space, both ways: Tolfenamic Acid 1B; Tolfenamic Acid 1X; Tolfenamic Acid 2; Tolfenamic Acid 2A; Tolfenamic Acid 3; Tolfenamic Acid 4; N-(2-Hydroxymethyl-3-Chlorophenyl)-Anthranilic Acid; N-(2-Hydroxymethyl-3-Chloro-4-Hydroxyphenyl)-Anthranilic Acid; N-(2-Formyl-3-Chlorophenyl) Anthranilic Acid; N-(2-Methyl-3- Chloro-4-Hydroxyphenyl)-Anthranilic Acid; Tolfenamic Acid M4A; N-(2-Methyl-3-Chloro-5-Hydroxyphenyl)-Anthranilic Acid; Tolfenamic Acid M5A; Tolfenamic Acid M5B; N-(2-Carboxy-3-Chlorophenyl)-Anthranilic Acid; N-(2-Methyl-3-Chloro-4-Metoxyphenyl)-Anthranilic Acid; Telmisartan; Telmisartan Glucuronide; thiomethyl-conjugate-acetaminophen; Tolcapone; Tolcapone N-Acetyl Amino Metabolite; Tolcapone N-Acetyl Amino Glucuronide; Tolcapone Amine Derivative; Tolcapone Amine Glucuronide; Tolcapone 3-Beta-D-Glucuronide; Tempol 1-O-Glucuronide And 4-O-Glucoside; Tempol 4-O-Glucoside; Tempol 4-O-Glucuronide; Tempol Hydroxylamine; Trehalose; L-tryptophan; thiomethyl-sulphoxide-acetaminophen-glucuronide; L-tyrosine; uracil; L-valine; aldehydo-D-xylose; Zinc.

Genes: I6G60_RS07005, I6G60_RS01735, WP_003469437.1, I6G60_RS15025, AC5_RS11670, I6G60_RS05790, AC5_RS02720, AC5_RS09595, WP_003469327.1, AC5_RS11770, AC5_RS12810, AC5_RS05685, AC5_RS15150, scpB, AC5_RS10650, AC5_RS09875, WP_003462227.1, AC5_RS04505, AC5_RS09735, WP_003451049.1, AC5_RS15170, AC5_RS04510, AC5_RS12315, WP_003470357.1, AC5_RS15175, AC5_RS15145, AC5_RS08680, AC5_RS03205, AC5_RS13355, AC5_RS15515, WP_004458499.1, I6G60_RS06320, AC5_RS10655, WP_004457783.1, AC5_RS03510, AC5_RS03335, AC5_RS03210, AC5_RS10050, AC5_RS14690, AC5_RS12805, AC5_RS03340, AC5_RS12905, AC5_RS07175, AC5_RS00830, AC5_RS14685, AC5_RS14795, AC5_RS12210, AC5_RS08935, WP_003470197.1, AC5_RS14410, AC5_RS14715, AC5_RS14810, AC5_RS14710, AC5_RS05910, AC5_RS14730, AC5_RS14705, AC5_RS07905, AC5_RS15815, AC5_RS14665, AC5_RS14725, AC5_RS12815, AC5_RS14695, AC5_RS15660, AC5_RS13250, AC5_RS08020, AC5_RS11270, AC5_RS02920, AC5_RS11170, AC5_RS02910, AC5_RS04865, AC5_RS13275, AC5_RS14785, AC5_RS14735, AC5_RS09715, AC5_RS09550, AC5_RS14445, AC5_RS05790, AC5_RS14740, AC5_RS14660, AC5_RS14745, AC5_RS03435, AC5_RS14750, AC5_RS15505, AC5_RS14700, AC5_RS12990, AC5_RS14790, AC5_RS09480, AC5_RS14720, AC5_RS14755, AC5_RS14800, AC5_RS05045, AC5_RS08250, AC5_RS14680, AC5_RS09485, fmt, AC5_RS09865, AC5_RS00880, WP_004457160.1, AC5_RS13255, AC5_RS09760, AC5_RS14675, AC5_RS05995, AC5_RS15665, AC5_RS12785, AC5_RS14670, AC5_RS09820, AC5_RS09700, AC5_RS11130, WP_011590937.1, AC5_RS09745, rpoD, AC5_RS03515, AC5_RS06925, AC5_RS08880, AC5_RS15650, AC5_RS15645, rnpA, AC5_RS12900, AC5_RS14805